Path2Models BMID000000142819: Streptomycin biosynthesis
Organism: Ornithobacterium rhinotracheale (strain ATCC 51463 / DSM 15997 / CCUG 23171 / LMG 9086)
5 reactions and 6 genes.
The model assigns no subsystems; reactions are grouped by the KEGG pathway of their KEGG reaction, so a group may be only a fragment of its pathway. Arrows are two-way because the pipeline did not curate directions.

- H(+) + beta-D-glucose 6-phosphate(2-) + ADP <-> ATP + D-glucopyranose in the intracellular. ATP:D-glucose 6-phosphotransferase (EC 2.7.1.1, 2.7.1.2), encoded by ORNRH_RS00470 or ORNRH_RS06650. KEGG R00299.
- H(+) + dTDP-4-dehydro-6-deoxy-L-mannose(2-) + NADPH <-> NADP(+) + dTDP-6-deoxy-beta-L-mannose in the intracellular. dTDP-6-deoxy-L-talose:NADP+ 4-oxidoreductase (EC 1.1.1.133, 1.1.1.134), encoded by rfbD. KEGG R02776, R02777.
- dTDP-4-dehydro-6-deoxy-L-mannose(2-) <-> dTDP-4-dehydro-6-deoxy-alpha-D-glucose in the intracellular. dTDP-4-dehydro-6-deoxy-D-glucose 3,5-epimerase (EC 5.1.3.13), encoded by rfbC. KEGG R06514.
- H2O + dTDP-4-dehydro-6-deoxy-alpha-D-glucose <-> dTDP-alpha-D-glucose in the intracellular. dTDPglucose 4,6-hydro-lyase (EC 4.2.1.46), encoded by rfbB. KEGG R06513.
- H(+) + diphosphate(3-) + dTDP-alpha-D-glucose <-> H(+) + dTTP(3-) + alpha-D-glucose 1-phosphate(2-) in the intracellular. dTTP:alpha-D-glucose-1-phosphate thymidylyltransferase (EC 2.7.7.24, 2.7.7.33), encoded by rfbA. KEGG R02328.

Genes: ORNRH_RS00470, ORNRH_RS06650, rfbD, rfbC, rfbB, rfbA